One subsystem of AGORA2 Escherichia coli 2722950, a genome-scale metabolic model of Escherichia coli 2722950, version 2.01: 184 reactions and 3 genes.

- 1-hydroxy S-ibuprofen-glucuronide + Water => 1-hydroxy S-ibuprofen + D-glucuronate + proton in the cytosol. 1-hydroxy S-ibuprofen beta-glucuronidase, encoded by 1116121.3.1927_56.peg.
- 1-OH-midazolam-glucuronide + Water => 1-OH-midazolam + D-glucuronate in the cytosol. 1-OH-midazolam-glucuronide beta-glucuronidase, encoded by 1116121.3.1927_56.peg.
- 2-hydroxy-atorvastatin-acyl-glucuronide + Water => 2-hydroxy-atorvastatin-acid / ortho-hydroxy-atorvastatin acid + D-glucuronate + proton in the cytosol. 2-hydroxy-atorvastatin-acyl-glucuronide beta-glucuronidase, encoded by 1116121.3.1927_56.peg.
- 2-hydroxy-atorvastatin-lactone-glucuronide + Water => 2-hydroxy-atorvastatin-lactone / ortho-hydroxy-atorvastatin lactone + D-glucuronate in the cytosol. 2-hydroxy-atorvastatin-lactone-glucuronide beta-glucuronidase, encoded by 1116121.3.1927_56.peg.
- 2-hydroxy S-ibuprofen-glucuronide + Water => 2-hydroxy-S-ibuprofen + D-glucuronate + proton in the cytosol. 2-hydroxy-S-ibuprofen beta-glucuronidase, encoded by 1116121.3.1927_56.peg.
- 2-Hydroxy Carbamazepine Glucuronide + Water => 2-Hydroxycarbamazepine + D-glucuronate in the cytosol. 2-Hydroxy Carbamazepine Glucuronide beta-glucuronidase, encoded by 1116121.3.1927_56.peg.
- 2-Hydroxymetronidazole Glucuronide + Water => 2-Hydroxymetronidazole + D-glucuronate in the cytosol. 2-Hydroxymetronidazole Glucuronide beta-glucuronidase, encoded by 1116121.3.1927_56.peg.
- 3-hydroxy S-ibuprofen-glucuronide + Water => 3-hydroxy S-ibuprofen + D-glucuronate + proton in the cytosol. 3-hydroxy S-ibuprofen beta-glucuronidase, encoded by 1116121.3.1927_56.peg.
- 3-Hydroxy Carbamazepine Glucuronide + Water => 3-Hydroxycarbamazepine + D-glucuronate in the cytosol. 3-Hydroxy Carbamazepine Glucuronide beta-glucuronidase, encoded by 1116121.3.1927_56.peg.
- 3-Hydroxydesloratadine Glucuronide + Water => 3-Hydroxydesloratadine + D-glucuronate in the cytosol. 3-Hydroxydesloratadine Glucuronide beta-glucuronidase, encoded by 1116121.3.1927_56.peg.
- 3-Hydroxy N-Desethylamiodarone Glucuronide (3-Hydroxy_MDEA_Glc) (M15) + Water => 3-Hydroxy N-Desethylamiodarone (3-Hydroxy_MDEA) (M8) + D-glucuronate in the cytosol. 3-Hydroxy N-Desethylamiodarone Glucuronide (3-Hydroxy_MDEA_Glc) (M15) beta-glucuronidase, encoded by 1116121.3.1927_56.peg.
- 3-Hydroxymorphinan O-Glucuronide + Water => 3-Hydroxymorphinan + D-glucuronate in the cytosol. 3-Hydroxymorphinan O-Glucuronide beta-glucuronidase, encoded by 1116121.3.1927_56.peg.
- 4-Dehydroxytempol 1-O-Glucuronide + Water => 4-Dehydroxytempol + D-glucuronate + proton in the cytosol. 4-Dehydroxytempol 1-O-Glucuronide beta-glucuronidase, encoded by 1116121.3.1927_56.peg.
- 4-OH-midazolam-glucuronide + Water => 4-OH-midazolam + D-glucuronate in the cytosol. 4-OH-midazolam-glucuronide beta-glucuronidase, encoded by 1116121.3.1927_56.peg.
- 4-Hydroxydiclofenac Glucuronide + Water => 4-Hydroxydiclofenac + D-glucuronate + proton in the cytosol. 4-Hydroxydiclofenac Glucuronide beta-glucuronidase, encoded by 1116121.3.1927_56.peg.
- 4-Hydroxybenzyl Ketoprofen Glucuronide + Water => 4-Hydroxybenzyl Ketoprofen + D-glucuronate + proton in the cytosol. 4-Hydroxybenzyl Ketoprofen Glucuronide beta-glucuronidase, encoded by 1116121.3.1927_56.peg.
- 4-Hydroxy Levamisole Glucuronide + Water => 4-Hydroxy Levamisole (M1) + D-glucuronate in the cytosol. 4-Hydroxy Levamisole Glucuronide beta-glucuronidase, encoded by 1116121.3.1927_56.peg.
- 4-Hydroxymethamphetamine Glucuronide + Water => 4-Hydroxymethamphetamine + D-glucuronate + proton in the cytosol. 4-Hydroxymethamphetamine Glucuronide beta-glucuronidase, encoded by 1116121.3.1927_56.peg.
- 4-Hydroxypropranolol Glucuronide + Water => 4-Hydroxypropanolol + D-glucuronate in the cytosol. 4-Hydroxypropranolol Glucuronide beta-glucuronidase, encoded by 1116121.3.1927_56.peg.
- 4-Hydroxy Triazolam Glucuronide + Water => 4-Hydroxytriazolam + D-glucuronate in the cytosol. 4-Hydroxy Triazolam Glucuronide beta-glucuronidase, encoded by 1116121.3.1927_56.peg.
- 4-Hydroxyvoriconazole Glucuronide + Water => 4-Hydroxyvoriconazole + D-glucuronate + proton in the cytosol. 4-Hydroxyvoriconazole Glucuronide beta-glucuronidase, encoded by 1116121.3.1927_56.peg.
- 5-hydroxy-fluvastatin-glucuronide + Water => 5-hydroxy-fluvastatin + D-glucuronate in the cytosol. 5-hydroxy-fluvastatin-glucuronide beta-glucuronidase, encoded by 1116121.3.1927_56.peg.
- 5-Hydroxy-Sulfapyridine-O-Glucuronide + Water => 5-Hydroxy-Sulfapyridine + D-glucuronate + proton in the cytosol. 5-Hydroxy-Sulfapyridine-O-Glucuronide beta-glucuronidase, encoded by 1116121.3.1927_56.peg.
- 6-beta-OH-gliclazide-glucuronide + Water => 6-beta-OH-gliclazide + D-glucuronate in the cytosol. 6-beta-OH-gliclazide-glucuronide beta-glucuronidase, encoded by 1116121.3.1927_56.peg.
- 6-hydroxy-fluvastatin-glucuronide + Water => 6-hydroxy-fluvastatin + D-glucuronate in the cytosol. 6-hydroxy-fluvastatin-glucuronide beta-glucuronidase, encoded by 1116121.3.1927_56.peg.
- 7-beta-OH-gliclazide-glucuronide + Water => 7-beta-OH-gliclazide + D-glucuronate in the cytosol. 7-beta-OH-gliclazide beta-glucuronidase, encoded by 1116121.3.1927_56.peg.
- 7-hydroxy-Efavirenz Glucuronide + Water => 7-hydroxy-Efavirenz + D-glucuronate + proton in the cytosol. 7-hydroxy-Efavirenz Glucuronide beta-glucuronidase, encoded by 1116121.3.1927_56.peg.
- 8,14-Dihydroxyefavirenz Glucuronide + Water => 8,14-Dihydroxyefavirenz + D-glucuronate + proton in the cytosol. 8 14-Dihydroxyefavirenz Glucuronide beta-glucuronidase, encoded by 1116121.3.1927_56.peg.
- 8-hydroxy-Efavirenz Glucuronide + Water => 8-hydroxy-Efavirenz + D-glucuronate + proton in the cytosol. 8-hydroxy-Efavirenz Glucuronide beta-glucuronidase, encoded by 1116121.3.1927_56.peg.
- 5-Aminosalicylic Acid (Mesalamine) + Acetyl-CoA => N-Acetyl-5-Aminosalicylic Acid + Coenzyme A in the cytosol. 5-aminosalicylic acid acetylation, encoded by 1116121.3.1751_48.peg.
- Acetaminophen glucuronide + Water => acetaminophen/ paracetamol + D-glucuronate in the cytosol. Acetaminophen glucuronide beta-glucuronidase, encoded by 1116121.3.1927_56.peg.
- Acetaminophen Glucuronide + Water => acetaminophen/ paracetamol + D-glucuronate in the cytosol. Acetaminophen Glucuronide beta-glucuronidase, encoded by 1116121.3.1927_56.peg.
- Acetyl 4-Aminobenzoylglycine Glucuronide + Water => Acetyl 4-Aminobenzoylglycine + D-glucuronate in the cytosol. Acetyl 4-Aminobenzoylglycine Glucuronide beta-glucuronidase, encoded by 1116121.3.1927_56.peg.
- O2 [periplasm] + R788 (Fostamatinib) [periplasm] => Carbon dioxide [periplasm] + proton [cytosol] + hydrogenphosphate [cytosol] + R406 [periplasm]. Glycerone Phosphate Phosphohydrolase (Fostamatinib), periplasmatic, no gene assigned.
- 4-Hydroxyalprazolam Glucuronide + Water => 4-Hydroxyalprazolam + D-glucuronate in the cytosol. 4-Hydroxyalprazolam Glucuronide beta-glucuronidase, encoded by 1116121.3.1927_56.peg.
- Alpha-Hydroxyalprazolam Glucuronide + Water => Alpha-Hydroxyalprazolam + D-glucuronate in the cytosol. Alpha-Hydroxyalprazolam Glucuronide beta-glucuronidase, encoded by 1116121.3.1927_56.peg.
- Desmethylalfentanil Glucuronide (AM14 Glucuronide) + Water => Desmethylalfentanil (AM14) + D-glucuronate + proton in the cytosol. Desmethylalfentanil Glucuronide (AM14 Glucuronide) beta-glucuronidase, encoded by 1116121.3.1927_56.peg.
- AM1c-glucuronide (cyclosporine) + Water => AM1c (cyclosporine) + D-glucuronate in the cytosol. AM1c-glucuronide (cyclosporine) beta-glucuronidase, encoded by 1116121.3.1927_56.peg.
- N-(4-Hydroxyphenyl)Propanamide Glucuronide (AM5 Glucuronide) + Water => N-(4-Hydroxyphenyl)Propanamide (AM5) + D-glucuronate + proton in the cytosol. N-(4-Hydroxyphenyl)Propanamide Glucuronide (AM5 Glucuronide) beta-glucuronidase, encoded by 1116121.3.1927_56.peg.
- Desmethylnoralfentanil Glucuronide (AM6 Glucuronide) + Water => Desmethylnoralfentanil (AM6) + D-glucuronate + proton in the cytosol. Desmethylnoralfentanil Glucuronide (AM6 Glucuronide) beta-glucuronidase, encoded by 1116121.3.1927_56.peg.
- Carboxylamiodarone Glucuronide (M19) + Water => Carboxylamiodarone (M12) + D-glucuronate + proton in the cytosol. Carboxylamiodarone Glucuronide (M19) beta-glucuronidase, encoded by 1116121.3.1927_56.peg.
- Amiodarone Glucuronide (M16) + Water => Amiodarone + D-glucuronate + proton in the cytosol. Amiodarone Glucuronide (M16) beta-glucuronidase, encoded by 1116121.3.1927_56.peg.
- Amantadine M6 Glucuronide + Water => Oxidation Product Of M3 M6 + D-glucuronate in the cytosol. Amantadine M6 Glucuronide beta-glucuronidase, encoded by 1116121.3.1927_56.peg.
- 4-Aminobenzoylglycine Glucuronide + Water => 4-Aminobenzoylglycine + D-glucuronate in the cytosol. 4-Aminobenzoylglycine Glucuronide beta-glucuronidase, encoded by 1116121.3.1927_56.peg.
- atorvastatin-acyl-glucuronide / G2 => atorvastatin-lactone + D-glucuronate in the cytosol. atorvastatin-acyl-glucuronide / G2 beta-glucuronidase, encoded by 1116121.3.1927_56.peg.
- atorvastatin-ether-glucuronide -G1 + 2 Water => atorvastatin-acid + 2 D-glucuronate in the cytosol. atorvastatin-ether-glucuronide -G1 beta-glucuronidase, encoded by 1116121.3.1927_56.peg.
- atorvastatin-lactone-ether-glucuronide / G3 + Water => atorvastatin-lactone + D-glucuronate in the cytosol. atorvastatin-lactone-ether-glucuronide / G3 beta-glucuronidase, encoded by 1116121.3.1927_56.peg.
- Bis-(P-Hydroxy-Phenyl)-Pyridyl-2-Methane Glucuronide + Water => (Bis-(P-Hydroxyphenyl)-Pyridyl-2-Methane + D-glucuronate + proton in the cytosol. Bis-(P-Hydroxy-Phenyl)-Pyridyl-2-Methane Glucuronide beta-glucuronidase, encoded by 1116121.3.1927_56.peg.
- BILR M10 + Water => BILR 355 + D-glucuronate + proton in the cytosol. BILR M10 beta-glucuronidase, encoded by 1116121.3.1927_56.peg.
- BILR M12 + Water => BILR M7 + D-glucuronate + proton in the cytosol. BILR M12 beta-glucuronidase, encoded by 1116121.3.1927_56.peg.
- BILR M15 + Water => BILR M14 + D-glucuronate + proton in the cytosol. BILR M15 beta-glucuronidase, encoded by 1116121.3.1927_56.peg.
- BILR M16 + Water => BILR 355 + D-glucuronate + proton in the cytosol. BILR M16 beta-glucuronidase, encoded by 1116121.3.1927_56.peg.
- Bosentan Glucuronide + Water => Bosentan + D-glucuronate + proton in the cytosol. Bosentan Glucuronide beta-glucuronidase, encoded by 1116121.3.1927_56.peg.
- Benzoic Acid Glucuronide + Water => benzoate + D-glucuronate + proton in the cytosol. Benzoic Acid Glucuronide beta-glucuronidase, encoded by 1116121.3.1927_56.peg.
- Chloramphenicol [periplasm] + proton [cytosol] + Nicotinamide adenine dinucleotide phosphate - reduced [cytosol] <=> Water [cytosol] + Nicotinamide adenine dinucleotide phosphate [cytosol] + Nitrosochloramphenicol [periplasm]. Chloramphenicol Microbiota nitroreduction, periplasmatic, no gene assigned.
- S-carboxy ibuprofen glucuronide + Water => S-carboxy ibuprofen + D-glucuronate + proton in the cytosol. S-carboxy ibuprofen beta-glucuronidase, encoded by 1116121.3.1927_56.peg.
- Carbamazepine Glucuronide + Water => Carbamazepine + D-glucuronate in the cytosol. Carbamazepine Glucuronide beta-glucuronidase, encoded by 1116121.3.1927_56.peg.
- 4 proton [cytosol] + 0.5 O2 [cytosol] + Ubiquinol-8 [cytosol] => Water [cytosol] + 4 proton [periplasm] + Ubiquinone-8 [cytosol]. Cytochrome Cbb3 oxidase (Ubiquinol), periplasmatic, no gene assigned.
- CD6168 Glucuronide + Water => CD6168 + D-glucuronate + 2 proton in the cytosol. CD6168 Glucuronide beta-glucuronidase, encoded by 1116121.3.1927_56.peg.
- Chloramphenicol 3-Glucuronide + Water => Chloramphenicol + D-glucuronate in the cytosol. Chloramphenicol 3-Glucuronide beta-glucuronidase, encoded by 1116121.3.1927_56.peg.
- Carboxycelecoxib Glucuronide + Water => Carboxycelecoxib + D-glucuronate + proton in the cytosol. Carboxycelecoxib Glucuronide beta-glucuronidase, encoded by 1116121.3.1927_56.peg.
- Celecoxib Glucuronide + Water => Celecoxib + D-glucuronate in the cytosol. Celecoxib Glucuronide beta-glucuronidase, encoded by 1116121.3.1927_56.peg.
- Clopidogrel Acyl-Beta-D-Glucuronide + Water => Clopidogrel Carboxylic Acid + D-glucuronate in the cytosol. Clopidogrel Acyl-Beta-D-Glucuronide beta-glucuronidase, encoded by 1116121.3.1927_56.peg.
- cerivastatin-M1-glucuronide + Water => cerivastatin-M1 + D-glucuronate in the cytosol. cerivastatin-M1-glucuronide beta-glucuronidase, encoded by 1116121.3.1927_56.peg.
- cerivastatin-M23-glucuronide + Water => cerivastatin-M23 + D-glucuronate in the cytosol. cerivastatin-M23-glucuronide beta-glucuronidase, encoded by 1116121.3.1927_56.peg.
- Clonazepam [periplasm] + 3 proton [cytosol] + 3 Nicotinamide adenine dinucleotide phosphate - reduced [cytosol] <=> 7-Aminoclonazepam [periplasm] + 2 Water [cytosol] + 3 Nicotinamide adenine dinucleotide phosphate [cytosol]. Clonazepam Microbiota nitroreduction, periplasmatic, no gene assigned.
- Deaminated Amiodarone Glucuronide (M14) + Water => Deaminated Amiodarone (M5) + D-glucuronate in the cytosol. Deaminated Amiodarone Glucuronide (M14) beta-glucuronidase, encoded by 1116121.3.1927_56.peg.
- Diclofenac Acyl Glucuronide + Water => Diclofenac + D-glucuronate + proton in the cytosol. Diclofenac Acyl Glucuronide beta-glucuronidase, encoded by 1116121.3.1927_56.peg.
- Di-N-Desethylamiodarone Glucuronide Conjugate (DDEA_Glc) + Water => Di-N-Desethylamiodarone (DDEA) + D-glucuronate in the cytosol. Di-N-Desethylamiodarone Glucuronide Conjugate (DDEA_Glc) beta-glucuronidase, encoded by 1116121.3.1927_56.peg.
- Desmethylastemozole Glucuronide + Water => Desmethylastemizole + D-glucuronate in the cytosol. Desmethylastemozole Glucuronide beta-glucuronidase, encoded by 1116121.3.1927_56.peg.
- Digoxin 16-Glucuronide + Water => Digoxin + D-glucuronate + proton in the cytosol. Digoxin 16-Glucuronide beta-glucuronidase, encoded by 1116121.3.1927_56.peg.
- Deleobuvir Glucuronide + Water => Deleobuvir + D-glucuronate + 2 proton in the cytosol. Deleobuvir Glucuronide beta-glucuronidase, encoded by 1116121.3.1927_56.peg.
- Donepezil Metabolite M11 + Water => 6-O-Desmethyldonepezil + D-glucuronate in the cytosol. Donepezil Metabolite M11 beta-glucuronidase, encoded by 1116121.3.1927_56.peg.
- Donepezil Metabolite M12 + Water => 5-O-Desmethyl Donepezil + D-glucuronate in the cytosol. Donepezil Metabolite M12 beta-glucuronidase, encoded by 1116121.3.1927_56.peg.
- Donepezil Metabolite M13 + Water => Donepezil Metabolite M9 + D-glucuronate in the cytosol. Donepezil Metabolite M13 beta-glucuronidase, encoded by 1116121.3.1927_56.peg.
- Donepezil Metabolite M14 + Water => Donepezil Metabolite M9 + D-glucuronate in the cytosol. Donepezil Metabolite M14 beta-glucuronidase, encoded by 1116121.3.1927_56.peg.
- Etravarine Dihydroxylated Glucuronide + Water => Etravarine Dihydroxylated (M4, M5, M6) + D-glucuronate + proton in the cytosol. Etravarine Dihydroxylated Glucuronide beta-glucuronidase, encoded by 1116121.3.1927_56.peg.
- Dihydroxyvoriconazole Glucuronide + Water => Dihydroxyvoriconazole + D-glucuronate + proton in the cytosol. Dihydroxyvoriconazole Glucuronide beta-glucuronidase, encoded by 1116121.3.1927_56.peg.
- Dextrorphan O-Glucuronide + Water => Dextrorphan + D-glucuronate + proton in the cytosol. Dextrorphan O-Glucuronide beta-glucuronidase, encoded by 1116121.3.1927_56.peg.
- Efavirenz Glucuronide + Water => Efavirenz + D-glucuronate + proton in the cytosol. Efavirenz Glucuronide beta-glucuronidase, encoded by 1116121.3.1927_56.peg.
- Eltrombopag Glucuronide (M2) + Water => Eltrombopag + D-glucuronate + proton in the cytosol. Eltrombopag Glucuronide (M2) beta-glucuronidase, encoded by 1116121.3.1927_56.peg.
- Eltrombopag M4 (Glucuronide Conjugate) + Water => D-glucuronate + proton + Sb_Y (Intermediate Of M4) in the cytosol. Eltrombopag M4 (Glucuronide Conjugate) beta-glucuronidase, encoded by 1116121.3.1927_56.peg.
- 17beta-estradiol 3-glucosiduronic acid + Water => Estradiol c + D-glucuronate + proton in the cytosol. Estradiol-17-glucuronide beta-glucuronidase, encoded by 1116121.3.1927_56.peg.
- 16-Glucuronide-estriol + Water => Estriol c + D-glucuronate + proton in the cytosol. Estriol-16-glucuronide beta-glucuronidase, encoded by 1116121.3.1927_56.peg.
- estrone 3-glucosiduronic acid + Water => Estrone cytosol + D-glucuronate + proton in the cytosol. Estrone-3-glucuronide beta-glucuronidase, encoded by 1116121.3.1927_56.peg.
- Ezetimibe Glucuronide + Water => Ezetimibe + D-glucuronate in the cytosol. Ezetimibe Glucuronide beta-glucuronidase, encoded by 1116121.3.1927_56.peg.
- 5-Fluorocytosine + Water + proton => 5-Fluorouracil + Ammonium in the cytosol. Cytosine Deaminase (5-Fluorocytosine), encoded by 1116121.3.591.peg.
- 5-Fluorocytosine + Water + proton => 5-Fluorouracil + Ammonium in the periplasm. Cytosine Deaminase (5-Fluorocytosine), periplasmatic, no gene assigned.
- fluvstatin-glucuronide + Water => fluvastatin + D-glucuronate in the cytosol. fluvstatin-glucuronide beta-glucuronidase, encoded by 1116121.3.1927_56.peg.
- des-isopropyl-dihydro-fluvastatin-tetranor-glucuronide + Water => des-isopropyl-dihydro-fluvastatin-tetranor + D-glucuronate in the cytosol. des-isopropyl-dihydro-fluvastatin-tetranor-glucuronide beta-glucuronidase, encoded by 1116121.3.1927_56.peg.
- Galantamine Glucuronide + Water => D-glucuronate + Galantamine in the cytosol. Galantamine Glucuronide beta-glucuronidase, encoded by 1116121.3.1927_56.peg.
- Gemfibrozil 1-O-Beta-Glucuronide + Water => D-glucuronate + Gemfibrozil + proton in the cytosol. Gemfibrozil 1-O-Beta-Glucuronide beta-glucuronidase, encoded by 1116121.3.1927_56.peg.
- M3 Glucuronide + Water => D-glucuronate + Gemfibrozil M3 (Benzoic Acid Metabolite) + proton in the cytosol. M3 Glucuronide beta-glucuronidase, encoded by 1116121.3.1927_56.peg.
- M2 Glucuronide + Water => D-glucuronate + Gemfibrozil M2 (Benzyl Alcohol Metabolite) + proton in the cytosol. M2 Glucuronide beta-glucuronidase, encoded by 1116121.3.1927_56.peg.
- M1 Glucuronide + Water => D-glucuronate + Gemfibrozil M1 (4-Ring Hydroxylated Metabolite) + proton in the cytosol. M1 Glucuronide beta-glucuronidase, encoded by 1116121.3.1927_56.peg.
- glucuronide-thiomethyl-acetaminophen conjugate + Water => D-glucuronate + thiomethyl-conjugate-acetaminophen in the cytosol. glucuronide-thiomethyl-acetaminophen conjugate beta-glucuronidase, encoded by 1116121.3.1927_56.peg.
- ATP [cytosol] + Water [cytosol] + potassium [periplasm] => ADP [cytosol] + proton [periplasm] + potassium [cytosol] + hydrogenphosphate [cytosol]. H+/K+ Gastric/Non-Gastric P-ATPase And ABC ATPase, periplasmatic (EC 3.6.3.10, 3.6.3.12), no gene assigned.
- Water + Hesperetin 3,7-Diglucuronide => D-glucuronate + Hesperetin 7-O-Glucuronide (Aglycone Of Hesperidin) in the cytosol. Hesperetin 3 7-Diglucuronide beta-glucuronidase, encoded by 1116121.3.1927_56.peg.
- Water + Hesperetin 7-O-Glucuronide (Aglycone Of Hesperidin) => D-glucuronate + Hesperetin in the cytosol. Hesperetin 7-O-Glucuronide (Aglycone Of Hesperidin) beta-glucuronidase, encoded by 1116121.3.1927_56.peg.
- Water + Hesperetin 3,7-Diglucuronide => D-glucuronate + Hesperetin 3-O-Glucuronide (Aglycone Of Hesperidin) in the cytosol. Hesperetin 3 7-Diglucuronide beta-glucuronidase, encoded by 1116121.3.1927_56.peg.
- Water + Hesperetin 3-O-Glucuronide (Aglycone Of Hesperidin) => D-glucuronate + Hesperetin in the cytosol. Hesperetin 3-O-Glucuronide (Aglycone Of Hesperidin) beta-glucuronidase, encoded by 1116121.3.1927_56.peg.
- Water + Hesperetin 3-O-Glucuronide 7-Sulfate => D-glucuronate + proton + Hesperetin 7-O-Sulfate in the cytosol. Hesperetin 3-O-Glucuronide 7-Sulfate beta-glucuronidase, encoded by 1116121.3.1927_56.peg.
- Water + Hesperetin 7-O-Glucuronide 3-Sulfate => D-glucuronate + proton + Hesperetin 3-O-Sulfate in the cytosol. Hesperetin 7-O-Glucuronide 3-Sulfate beta-glucuronidase, encoded by 1116121.3.1927_56.peg.
- Water + ibuprofen acyl glucuronide => D-glucuronate + proton + ibuprofen-S in the cytosol. ibuprofen acyl glucuronide beta-glucuronidase, encoded by 1116121.3.1927_56.peg.
- Water + Indomethacin Glucuronide => D-glucuronate + proton + Indomethacin in the cytosol. Indomethacin Glucuronide beta-glucuronidase, encoded by 1116121.3.1927_56.peg.
- Water + Indanyl Glucuronide M1 => D-glucuronate + proton + Indinavir in the cytosol. Indanyl Glucuronide M1 beta-glucuronidase, encoded by 1116121.3.1927_56.peg.
- Acetyl-CoA + Isoniazid <=> N-Acetylisoniazid + Coenzyme A in the cytosol. 5-aminosalicylic acid acetylation, encoded by 1116121.3.1751_48.peg.
- Water + Isosorbide 5-Mononitrate 2-Beta-D-Glucuronide => D-glucuronate + Isosorbide 5-Mononitrate in the cytosol. Isosorbide 5-Mononitrate 2-Beta-D-Glucuronide beta-glucuronidase, encoded by 1116121.3.1927_56.peg.
- Water + Ketoprofen Glucuronide => D-glucuronate + proton + Ketoprofen (2-(3-Benzoylphenyl)Propionic Acid) in the cytosol. Ketoprofen Glucuronide beta-glucuronidase, encoded by 1116121.3.1927_56.peg.
- Water + Losartan-N1-glucuronide => D-glucuronate + proton + Losartan in the cytosol. Losartan-N1-glucuronide beta-glucuronidase, encoded by 1116121.3.1927_56.peg.
- Water + Losartan-M4 (glucuronide derivative) => D-glucuronate + proton + Losartan-E3174/ losartan-M6 in the cytosol. Losartan-M4 (glucuronide derivative) beta-glucuronidase, encoded by 1116121.3.1927_56.peg.
- Water + Losartan-N2-glucuronide / Losartan-M7 => D-glucuronate + proton + Losartan in the cytosol. Losartan-N2-glucuronide / Losartan-M7 beta-glucuronidase, encoded by 1116121.3.1927_56.peg.
- Water + Midazolam-Glucuronide => D-glucuronate + proton + Midazolam in the cytosol. Midazolam-glucuronide beta-glucuronidase, encoded by 1116121.3.1927_56.peg.
- Water + Midazolam Glucuronide => D-glucuronate + Midazolam in the cytosol. Midazolam Glucuronide beta-glucuronidase, encoded by 1116121.3.1927_56.peg.
- Water + Misonidazole Glucuronide => D-glucuronate + Misonidazole in the cytosol. Misonidazole Glucuronide beta-glucuronidase, encoded by 1116121.3.1927_56.peg.
- Water + Morphine 3-Glucuronide => D-glucuronate + proton + Morphine in the cytosol. Morphine 3-Glucuronide beta-glucuronidase, encoded by 1116121.3.1927_56.peg.
- Water + Morphine 6-Glucuronide => D-glucuronate + proton + Morphine in the cytosol. Morphine 6-Glucuronide beta-glucuronidase, encoded by 1116121.3.1927_56.peg.
- Water + Metronidazole Beta-D-Glucuronide => D-glucuronate + Metronidazole in the cytosol. Metronidazole Beta-D-Glucuronide beta-glucuronidase, encoded by 1116121.3.1927_56.peg.
- Water + Nisoldipine (M5) Glucuronide => D-glucuronate + proton + Nisoldipine (M5) in the cytosol. Nisoldipine (M5) Glucuronide beta-glucuronidase, encoded by 1116121.3.1927_56.peg.
- Water + proton + Norverapamil Glucuronide => D-glucuronate + Norverapamil in the cytosol. Norverapamil Glucuronide beta-glucuronidase, encoded by 1116121.3.1927_56.peg.
- Norverapamil [cytosol] => Norverapamil [periplasm]. beta-glucuronidase reaction product export Norverapamil, periplasmatic, no gene assigned.
- 3 proton [periplasm] + 3 Nicotinamide adenine dinucleotide phosphate - reduced [cytosol] + Nitrazepam, Benzalin, Neozepam [periplasm] <=> 7-Amino Nitrozepam [periplasm] + 2 Water [periplasm] + 3 Nicotinamide adenine dinucleotide phosphate [cytosol]. Nitrazepam Microbiota nitroreduction, periplasmatic, no gene assigned.
- N-Hydroxylated Phenacetin Glucuronide + Water => N-Hydroxylated Phenacetin + D-glucuronate in the cytosol. N-Hydroxylated Phenacetin Glucuronide beta-glucuronidase, encoded by 1116121.3.1927_56.peg.
- Water + O-Desmethylepigalantamine Glucuronide => D-glucuronate + O-Desmethylepigalantamine in the cytosol. O-Desmethylepigalantamine Glucuronide beta-glucuronidase, encoded by 1116121.3.1927_56.peg.
- Water + O-Desmethylgalantamine Glucuronide => D-glucuronate + O-Desmethylgalantamine in the cytosol. O-Desmethylgalantamine Glucuronide beta-glucuronidase, encoded by 1116121.3.1927_56.peg.
- Water + Etravarine Monohydroxylated Glucuronide (M7) => D-glucuronate + proton + Etravarine Monohydroxylated (M1, M2, M3) in the cytosol. Etravarine Monohydroxylated Glucuronide (M7) beta-glucuronidase, encoded by 1116121.3.1927_56.peg.
- Water + Phenobarbital O-Glucuronide => D-glucuronate + P-Hydroxyphenobarbital in the cytosol. Phenobarbital O-Glucuronide beta-glucuronidase, encoded by 1116121.3.1927_56.peg.
- Water + 3-(3-Hydroxyphenyl)Propionate Glucuronide => D-glucuronate + p-hydroxyphenylpropionic acid in the cytosol. 3-(3-Hydroxyphenyl)Propionate Glucuronide beta-glucuronidase, encoded by 1116121.3.1927_56.peg.
- Water + Phenacetin Glucuronide => N-Hydroxylated Phenacetin + D-glucuronate in the cytosol. Phenacetin Glucuronide beta-glucuronidase, encoded by 1116121.3.1927_56.peg.
- Water + Probenecid Acyl Beta-D-Glucuronide => D-glucuronate + proton + Probenecid in the cytosol. Probenecid Acyl Beta-D-Glucuronide beta-glucuronidase, encoded by 1116121.3.1927_56.peg.
- Water + Prontosil Glucuronide => D-glucuronate + Prontosil in the cytosol. Prontosil Glucuronide beta-glucuronidase, encoded by 1116121.3.1927_56.peg.
- Water + Propranolol Glucuronide => D-glucuronate + Propranolol in the cytosol. Propranolol Glucuronide beta-glucuronidase, encoded by 1116121.3.1927_56.peg.
- Water + Paroxetine Mii Glucuronide => D-glucuronate + proton + Paroxetine Mii in the cytosol. Paroxetine Mii Glucuronide beta-glucuronidase, encoded by 1116121.3.1927_56.peg.
- Water + Paroxetine Mi Glucuronide => D-glucuronate + proton + Paroxetine Mi in the cytosol. Paroxetine Mi Glucuronide beta-glucuronidase, encoded by 1116121.3.1927_56.peg.
- 2 Water + pitavastatin-glucuronide => 2 D-glucuronate + 2 proton + pitavastatin in the cytosol. pitavastatin-glucuronide beta-glucuronidase, encoded by 1116121.3.1927_56.peg.
- Water + pravastatin glucuronide => D-glucuronate + pravastatin in the cytosol. pravastatin glucuronide beta-glucuronidase, encoded by 1116121.3.1927_56.peg.
- Water + Lactam N-Glucuronide Of R406 => D-glucuronate + proton + R406 in the cytosol. Lactam N-Glucuronide Of R406 beta-glucuronidase, encoded by 1116121.3.1927_56.peg.
- Water + Glucuronide R529 => D-glucuronate + proton + R529 in the cytosol. Glucuronide R529 beta-glucuronidase, encoded by 1116121.3.1927_56.peg.
- Water + regorafenib-N-ß-glucuronide => D-glucuronate + proton + Regorafenib in the cytosol. Regorafenib-glucuronide beta-glucuronidase, encoded by 1116121.3.1927_56.peg.
- Water + Repaglinide Acyl-Beta-D-Glucuronide => D-glucuronate + proton + Repaglinide in the cytosol. Repaglinide Acyl-Beta-D-Glucuronide beta-glucuronidase, encoded by 1116121.3.1927_56.peg.
- Water + SKF 104557 Carbamyl Glucuronide => Carbon dioxide + D-glucuronate + proton + SKF 104557 (N-Despropyl Ropinirole) in the cytosol. SKF 104557 Carbamyl Glucuronide beta-glucuronidase, encoded by 1116121.3.1927_56.peg.
- Water + SKF 96990 Glucuronide => D-glucuronate + SKF 96990 in the cytosol. SKF 96990 Glucuronide beta-glucuronidase, encoded by 1116121.3.1927_56.peg.
- Water + SKF 89124 Glucuronide => D-glucuronate + Hydroxy Ropinirole in the cytosol. SKF 89124 Glucuronide beta-glucuronidase, encoded by 1116121.3.1927_56.peg.
- 2 Water + rosuvastatin-glucuronide => 2 D-glucuronate + 2 proton + rosuvastatin in the cytosol. rosuvastatin-glucuronide beta-glucuronidase, encoded by 1116121.3.1927_56.peg.
- R-6-Hydroxywarfarin Glucuronate + Water => R-6-Hydroxywarfarin + D-glucuronate + 2 proton in the cytosol. R-6-Hydroxywarfarin Glucuronate beta-glucuronidase, encoded by 1116121.3.1927_56.peg.
- R-7-Hydroxy Warfarin Glucuronate + Water => R-7-Hydroxywarfarin + D-glucuronate + 2 proton in the cytosol. R-7-Hydroxy Warfarin Glucuronate beta-glucuronidase, encoded by 1116121.3.1927_56.peg.
- R-8-Hydroxywarfarin Glucuronate + Water => R-8-Hydroxywarfarin + D-glucuronate + 2 proton in the cytosol. R-8-Hydroxywarfarin Glucuronate beta-glucuronidase, encoded by 1116121.3.1927_56.peg.
- Water + SCH 488128 => Ezetimibe + D-glucuronate in the cytosol. SCH 488128 beta-glucuronidase, encoded by 1116121.3.1927_56.peg.
- Water + SCH 57871 Glucuronide => D-glucuronate + SCH 57871 in the cytosol. SCH 57871 Glucuronide beta-glucuronidase, encoded by 1116121.3.1927_56.peg.
- 2-Demethylmenaquinol 8 [cytosol] + selenate [periplasm] => 2-Demethylmenaquinone 8 [cytosol] + Water [periplasm] + selenite [periplasm]. Selenate reductase (2-demethylmenaquinone), periplasmatic, no gene assigned.
- Menaquinol 8 [cytosol] + selenate [periplasm] => Water [periplasm] + Menaquinone 8 [cytosol] + selenite [periplasm]. Selenate reductase (Menaquinol), periplasmatic, no gene assigned.
- Water + Nw 1689 Acyl Glucuronide => D-glucuronate + proton + Nw 1689 (N-Dealkylated Safinamide) in the cytosol. Nw 1689 Acyl Glucuronide beta-glucuronidase, encoded by 1116121.3.1927_56.peg.
- Water + Sulfathiazole Glucuronide => D-glucuronate + Sulfathiazole in the cytosol. Sulfathiazole Glucuronide beta-glucuronidase, encoded by 1116121.3.1927_56.peg.
- Water + simvastatin-acyl-glucuronide => D-glucuronate + proton + simvastatin dihydroxy acid form in the cytosol. simvastatin-acyl-glucuronide beta-glucuronidase, encoded by 1116121.3.1927_56.peg.
- Water + 2-Sulfamoylacetylphenol Glucuronide => D-glucuronate + proton + 2-Sulfamoylacetylphenol in the cytosol. 2-Sulfamoylacetylphenol Glucuronide beta-glucuronidase, encoded by 1116121.3.1927_56.peg.
- Water + SN38 glucuronide => D-glucuronate + proton + SN-38 in the cytosol. SN38 glucuronide beta-glucuronidase, encoded by 1116121.3.1927_56.peg.
- Water + Sulfinpyrazone Glucuronide => D-glucuronate + Sulfinpyrazone in the cytosol. Sulfinpyrazone Glucuronide beta-glucuronidase, encoded by 1116121.3.1927_56.peg.
- Water + Sulfinpyrazone Sulfone Glucuronide => D-glucuronate + Sulfinpyrazone Sulfone in the cytosol. Sulfinpyrazone Sulfone Glucuronide beta-glucuronidase, encoded by 1116121.3.1927_56.peg.
- Water + Sitagliptin M3 (Ether Glucuronide Conjugate Of A Hydroxylated Derivative) => D-glucuronate + Sitagliptin in the cytosol. Sitagliptin M3 (Ether Glucuronide Conjugate Of A Hydroxylated Derivative) beta-glucuronidase, encoded by 1116121.3.1927_56.peg.
- Water + proton + Sitagliptin M4 (N-Carbomyl Glucuronide Conjugate) => Carbon dioxide + D-glucuronate + Sitagliptin in the cytosol. Sitagliptin M4 (N-Carbomyl Glucuronide Conjugate) beta-glucuronidase, encoded by 1116121.3.1927_56.peg.
- S-4-Hydroxywarfarin Glucuronate + Water => S-4-Hydroxywarfarin + D-glucuronate + 2 proton in the cytosol. S-4-Hydroxywarfarin Glucuronate beta-glucuronidase, encoded by 1116121.3.1927_56.peg.
- S-6-Hydroxywarfarin Glucuronate + Water => S-6-Hydroxywarfarin + D-glucuronate + 2 proton in the cytosol. S-6-Hydroxywarfarin Glucuronate beta-glucuronidase, encoded by 1116121.3.1927_56.peg.
- Water + N-(2-Methyl-3-Chlorophenyl)-Anthranilic Acid => D-glucuronate + proton + Tolfenamic Acid in the cytosol. N-(2-Methyl-3-Chlorophenyl)-Anthranilic Acid beta-glucuronidase, encoded by 1116121.3.1927_56.peg.
- Water + Troglitazone Glucuronide => D-glucuronate + Troglitazone in the cytosol. Troglitazone Glucuronide beta-glucuronidase, encoded by 1116121.3.1927_56.peg.
- 2 proton [periplasm] + Nicotinamide adenine dinucleotide - reduced [cytosol] + Nicotinamide adenine dinucleotide phosphate [cytosol] => 2 proton [cytosol] + Nicotinamide adenine dinucleotide [cytosol] + Nicotinamide adenine dinucleotide phosphate - reduced [cytosol]. NAD(P) transhydrogenase, periplasmatic (EC 1.6.1.1), no gene assigned.
- Water + N-(2-Hydroxymethyl-3-Chlorophenyl)-Anthranilic Acid => D-glucuronate + proton + Tolfenamic Acid 2 in the cytosol. N-(2-Hydroxymethyl-3-Chlorophenyl)-Anthranilic Acid beta-glucuronidase, encoded by 1116121.3.1927_56.peg.
- Water + N-(2-Hydroxymethyl-3-Chloro-4-Hydroxyphenyl)-Anthranilic Acid => D-glucuronate + proton + Tolfenamic Acid 2A in the cytosol. N-(2-Hydroxymethyl-3-Chloro-4-Hydroxyphenyl)-Anthranilic Acid beta-glucuronidase, encoded by 1116121.3.1927_56.peg.
- Water + N-(2-Formyl-3-Chlorophenyl) Anthranilic Acid => D-glucuronate + proton + Tolfenamic Acid 3 in the cytosol. N-(2-Formyl-3-Chlorophenyl) Anthranilic Acid beta-glucuronidase, encoded by 1116121.3.1927_56.peg.
- Water + Tolfenamic Acid M4A => D-glucuronate + proton + Tolfenamic Acid 1A in the cytosol. Tolfenamic Acid M4A beta-glucuronidase, encoded by 1116121.3.1927_56.peg.
- Water + N-(2-Methyl-3- Chloro-4-Hydroxyphenyl)-Anthranilic Acid => D-glucuronate + proton + Tolfenamic Acid 1A in the cytosol. N-(2-Methyl-3- Chloro-4-Hydroxyphenyl)-Anthranilic Acid beta-glucuronidase, encoded by 1116121.3.1927_56.peg.
- Water + Tolfenamic Acid M5A => D-glucuronate + Tolfenamic Acid 1B in the cytosol. Tolfenamic Acid M5A beta-glucuronidase, encoded by 1116121.3.1927_56.peg.
- Water + Tolfenamic Acid M5B => D-glucuronate + N-(2-Methyl-3-Chloro-5-Hydroxyphenyl)-Anthranilic Acid in the cytosol. Tolfenamic Acid M5B beta-glucuronidase, encoded by 1116121.3.1927_56.peg.
- Water + N-(2-Methyl-3-Chloro-5-Hydroxyphenyl)-Anthranilic Acid => D-glucuronate + proton + Tolfenamic Acid 1B in the cytosol. N-(2-Methyl-3-Chloro-5-Hydroxyphenyl)-Anthranilic Acid beta-glucuronidase, encoded by 1116121.3.1927_56.peg.
- Water + N-(2-Carboxy-3-Chlorophenyl)-Anthranilic Acid => D-glucuronate + proton + Tolfenamic Acid 4 in the cytosol. N-(2-Carboxy-3-Chlorophenyl)-Anthranilic Acid beta-glucuronidase, encoded by 1116121.3.1927_56.peg.
- Water + N-(2-Methyl-3-Chloro-4-Metoxyphenyl)-Anthranilic Acid => D-glucuronate + proton + Tolfenamic Acid 1X in the cytosol. N-(2-Methyl-3-Chloro-4-Metoxyphenyl)-Anthranilic Acid beta-glucuronidase, encoded by 1116121.3.1927_56.peg.
- Water + Telmisartan Glucuronide => D-glucuronate + proton + Telmisartan in the cytosol. Telmisartan Glucuronide beta-glucuronidase, encoded by 1116121.3.1927_56.peg.
- Water + Tolcapone N-Acetyl Amino Glucuronide => D-glucuronate + Tolcapone N-Acetyl Amino Metabolite in the cytosol. Tolcapone N-Acetyl Amino Glucuronide beta-glucuronidase, encoded by 1116121.3.1927_56.peg.
- Water + Tolcapone Amine Glucuronide => D-glucuronate + Tolcapone Amine Derivative in the cytosol. Tolcapone Amine Glucuronide beta-glucuronidase, encoded by 1116121.3.1927_56.peg.
- Water + Tolcapone 3-Beta-D-Glucuronide => D-glucuronate + Tolcapone in the cytosol. Tolcapone 3-Beta-D-Glucuronide beta-glucuronidase, encoded by 1116121.3.1927_56.peg.
- Water + Tempol 1-O-Glucuronide And 4-O-Glucoside => D-glucuronate + proton + Tempol 4-O-Glucoside in the cytosol. Tempol 1-O-Glucuronide And 4-O-Glucoside beta-glucuronidase, encoded by 1116121.3.1927_56.peg.
- Water + Tempol 4-O-Glucuronide => D-glucuronate + proton + Tempol Hydroxylamine in the cytosol. Tempol 4-O-Glucuronide beta-glucuronidase, encoded by 1116121.3.1927_56.peg.
- Water + thiomethyl-sulphoxide-acetaminophen-glucuronide => D-glucuronate + thiomethyl-sulphoxide-conjugate-acetaminophen in the cytosol. thiomethyl-sulphoxide-acetaminophen-glucuronide beta-glucuronidase, encoded by 1116121.3.1927_56.peg.
- 2 S-Adenosyl-L-homocysteine + Eltrombopag M3 (Glucuronide Conjugate) + 4 proton + 2 Nicotinamide adenine dinucleotide - reduced => 2 S-Adenosyl-L-methionine + D-glucuronate + 2 Nicotinamide adenine dinucleotide + Sb-611855 (Intermediate Of M3) in the cytosol. Eltrombopag M3 (Glucuronide Conjugate) beta-glucuronidase, encoded by 1116121.3.1927_56.peg.
- S-Adenosyl-L-methionine + glucuronide-conjugate of 3-methoxy-acetaminophen + Water => 3-methoxy-acetaminophen + S-Adenosyl-L-homocysteine + D-glucuronate + proton in the cytosol. glucuronide-conjugate of 3-methoxy-acetaminophen beta-glucuronidase, encoded by 1116121.3.1927_56.peg.

Genes: 1116121.3.1927_56.peg, 1116121.3.1751_48.peg, 1116121.3.591.peg

Subsystem: Drug metabolism